6-gingerol analog biosynthesis (engineered) in an organism or community that the file does not name
Subsystem of PJ (cumbof/muODE), a genome-scale metabolic model of an organism or community that the file does not name. It holds 39 reactions and 6 genes.

1. Butanoate:CoA ligase (AMP-forming) (rxn00873_c0), EC 6.2.1.2, 6.2.1.3
   ATP + CoA + Butyrate => PPi + H+ + AMP + Butyryl-CoA  (cytosol)
   Genes: CP102285_1_1356 or CP102285_1_23 or CP102285_1_3381 or CP102285_1_3419

2. Palmitate:CoA ligase (AMP-forming) (rxn00947_c0), EC 6.2.1.2, 6.2.1.3
   ATP + CoA + Palmitate => PPi + H+ + AMP + Palmitoyl-CoA  (cytosol)
   Genes: CP102285_1_1356 or CP102285_1_23 or CP102285_1_3381 or CP102285_1_3419

3. acyl-CoA oxidase (hexadecanoyl-CoA), peroxisomal (rxn09476_c0), EC 1.3.3.6
   O2 + Palmitoyl-CoA => H2O2 + (2E)-Hexadecenoyl-CoA  (cytosol)
   Genes: CP102285_1_2744

4. Ferulate:CoA ligase (AMP-forming) (rxn01571_c0), EC 6.2.1.34
   ATP + CoA + Ferulate => PPi + H+ + AMP + Feruloyl-CoA  (cytosol)
   Genes: CP102285_1_1260 or CP102285_1_3381

5. FACOAL140(ISO) (rxn05247_c0), EC 6.2.1.2, 6.2.1.3
   ATP + CoA + fa1 => PPi + AMP + fa1coa  (cytosol)
   Genes: CP102285_1_1356 or CP102285_1_23 or CP102285_1_3381 or CP102285_1_3419

6. FACOAL150(anteiso) (rxn05248_c0), EC 6.2.1.2, 6.2.1.3
   ATP + CoA + fa4 => PPi + AMP + fa4coa  (cytosol)
   Genes: CP102285_1_1356 or CP102285_1_23 or CP102285_1_3381 or CP102285_1_3419

7. FACOAL150(ISO) (rxn05249_c0), EC 6.2.1.2, 6.2.1.3
   ATP + CoA + fa3 => PPi + AMP + fa3coa  (cytosol)
   Genes: CP102285_1_1356 or CP102285_1_23 or CP102285_1_3381 or CP102285_1_3419

8. FACOAL160(ISO) (rxn05250_c0), EC 6.2.1.2, 6.2.1.3
   ATP + CoA + fa6 => PPi + AMP + fa6coa  (cytosol)
   Genes: CP102285_1_1356 or CP102285_1_23 or CP102285_1_3381 or CP102285_1_3419

9. FACOAL170(anteiso) (rxn05251_c0), EC 6.2.1.2, 6.2.1.3
   ATP + CoA + fa12 => PPi + AMP + fa12coa  (cytosol)
   Genes: CP102285_1_1356 or CP102285_1_23 or CP102285_1_3381 or CP102285_1_3419

10. FACOAL170(ISO) (rxn05252_c0), EC 6.2.1.2, 6.2.1.3
   ATP + CoA + fa11 => PPi + AMP + fa11coa  (cytosol)
   Genes: CP102285_1_1356 or CP102285_1_23 or CP102285_1_3381 or CP102285_1_3419

11. acyl-coenzyme A ligase (rxn05736_c0), EC 6.2.1.2, 6.2.1.3
   ATP + CoA + Myristic acid => PPi + H+ + AMP + Myristoyl-CoA  (cytosol)
   Genes: CP102285_1_1356 or CP102285_1_23 or CP102285_1_3381 or CP102285_1_3419

12. acyl-CoA oxidase (rxn09477_c0), EC 1.3.3.6
   O2 + Myristoyl-CoA => H2O2 + (2E)-Tetradecenoyl-CoA  (cytosol)
   Genes: CP102285_1_2744

13. fatty-acid-CoA ligase (decanoate transport via vectoral Co-A coupling) (rxn08448_c0), EC 6.2.1.2, 6.2.1.3
   ATP [cytosol] + CoA [cytosol] + H+ [extracellular space] + Decanoate [extracellular space] => PPi [cytosol] + 2 H+ [cytosol] + AMP [cytosol] + Decanoyl-CoA [cytosol]
   Genes: CP102285_1_1356 or CP102285_1_23 or CP102285_1_3381 or CP102285_1_3419

14. acyl-CoA oxidase (decanoyl-CoA), peroxisomal (rxn09479_c0), EC 1.3.3.6
   O2 + Decanoyl-CoA => H2O2 + (2E)-Decenoyl-CoA  (cytosol)
   Genes: CP102285_1_2744

15. fatty-acid-CoA ligase (dodecanoate transport via vectoral Co-A coupling) (rxn08449_c0), EC 6.2.1.2, 6.2.1.3
   ATP [cytosol] + CoA [cytosol] + H+ [extracellular space] + ddca [extracellular space] => PPi [cytosol] + 2 H+ [cytosol] + AMP [cytosol] + Lauroyl-CoA [cytosol]
   Genes: CP102285_1_1356 or CP102285_1_23 or CP102285_1_3381 or CP102285_1_3419

16. acyl-CoA oxidase (dodecanoyl-CoA), peroxisomal (rxn09478_c0), EC 1.3.3.6
   O2 + Lauroyl-CoA => H2O2 + (2E)-Dodecenoyl-CoA  (cytosol)
   Genes: CP102285_1_2744

17. fatty-acid-CoA ligase (tetradecanoate transport via vectoral Co-A coupling) (rxn08450_c0), EC 6.2.1.2, 6.2.1.3
   ATP [cytosol] + CoA [cytosol] + H+ [extracellular space] + Myristic acid [extracellular space] => PPi [cytosol] + 2 H+ [cytosol] + AMP [cytosol] + Myristoyl-CoA [cytosol]
   Genes: CP102285_1_1356 or CP102285_1_23 or CP102285_1_3381 or CP102285_1_3419

18. fatty-acid-CoA ligase (tetradecenoate transport via vectoral Co-A coupling) (rxn08451_c0), EC 6.2.1.2, 6.2.1.3
   ATP [cytosol] + CoA [cytosol] + H+ [extracellular space] + tetradecenoate [extracellular space] => PPi [cytosol] + H+ [cytosol] + AMP [cytosol] + Tetradecenoyl-CoA [cytosol]
   Genes: CP102285_1_1356 or CP102285_1_23 or CP102285_1_3381 or CP102285_1_3419

19. fatty-acid-CoA ligase (hexadecanoate transport via vectoral Co-A coupling) (rxn08452_c0), EC 6.2.1.2, 6.2.1.3
   ATP [cytosol] + CoA [cytosol] + H+ [extracellular space] + Palmitate [extracellular space] => PPi [cytosol] + 2 H+ [cytosol] + AMP [cytosol] + Palmitoyl-CoA [cytosol]
   Genes: CP102285_1_1356 or CP102285_1_23 or CP102285_1_3381 or CP102285_1_3419

20. fatty-acid-CoA ligase (hexadecenoate transport via vectoral Co-A coupling) (rxn08453_c0), EC 6.2.1.2, 6.2.1.3
   ATP [cytosol] + CoA [cytosol] + H+ [extracellular space] + hexadecenoate [extracellular space] => PPi [cytosol] + H+ [cytosol] + AMP [cytosol] + Hexadecenoyl-CoA [cytosol]
   Genes: CP102285_1_1356 or CP102285_1_23 or CP102285_1_3381 or CP102285_1_3419

21. fatty-acid-CoA ligase (octadecanoate transport via vectoral Co-A coupling) (rxn08454_c0), EC 6.2.1.2, 6.2.1.3
   ATP [cytosol] + CoA [cytosol] + H+ [extracellular space] + ocdca [extracellular space] => PPi [cytosol] + 2 H+ [cytosol] + AMP [cytosol] + strcoa [cytosol]
   Genes: CP102285_1_1356 or CP102285_1_23 or CP102285_1_3381 or CP102285_1_3419

22. acyl-CoA oxidase (octadecanoyl-CoA), peroxisomal (rxn09475_c0), EC 1.3.3.6
   H+ + O2 + strcoa => H2O2 + (2E)-Octadecenoyl-CoA  (cytosol)
   Genes: CP102285_1_2744

23. fatty-acid-CoA ligase (octadecenoate transport via vectoral Co-A coupling) (rxn08455_c0), EC 6.2.1.2, 6.2.1.3
   ATP [cytosol] + CoA [cytosol] + H+ [extracellular space] + octadecenoate [extracellular space] => PPi [cytosol] + H+ [cytosol] + AMP [cytosol] + Octadecenoyl-CoA [cytosol]
   Genes: CP102285_1_1356 or CP102285_1_23 or CP102285_1_3381 or CP102285_1_3419

24. fatty-acid-CoA ligase (hexanoate transport via vectoral Co-A coupling) (rxn08456_c0), EC 6.2.1.2, 6.2.1.3
   ATP [cytosol] + CoA [cytosol] + H+ [extracellular space] + Hexanoate [extracellular space] => PPi [cytosol] + 2 H+ [cytosol] + AMP [cytosol] + Hexanoyl-CoA [cytosol]
   Genes: CP102285_1_1356 or CP102285_1_23 or CP102285_1_3381 or CP102285_1_3419

25. fatty-acid-CoA ligase (octanoate transport via vectoral Co-A coupling) (rxn08457_c0), EC 6.2.1.2, 6.2.1.3
   ATP [cytosol] + CoA [cytosol] + H+ [extracellular space] + octanoate [extracellular space] => PPi [cytosol] + 2 H+ [cytosol] + AMP [cytosol] + Octanoyl-CoA [cytosol]
   Genes: CP102285_1_1356 or CP102285_1_23 or CP102285_1_3381 or CP102285_1_3419

26. octanoyl-CoA ligase (rxn09444_c0), EC 6.2.1.2, 6.2.1.3
   ATP + CoA + octanoate => PPi + H+ + AMP + Octanoyl-CoA  (cytosol)
   Genes: CP102285_1_1356 or CP102285_1_23 or CP102285_1_3381 or CP102285_1_3419

27. fatty-acid--CoA ligase (octadecynoate) (rxn09447_c0), EC 6.2.1.2, 6.2.1.3
   ATP + CoA + octadecynoate => PPi + AMP + Octadecynoyl-CoA  (cytosol)
   Genes: CP102285_1_1356 or CP102285_1_23 or CP102285_1_3381 or CP102285_1_3419

28. acyl-coenzyme A ligase (rxn09449_c0), EC 6.2.1.2, 6.2.1.3
   ATP + CoA + ocdca => PPi + H+ + AMP + strcoa  (cytosol)
   Genes: CP102285_1_1356 or CP102285_1_23 or CP102285_1_3381 or CP102285_1_3419

29. acyl-coenzyme A ligase (rxn09452_c0), EC 6.2.1.2, 6.2.1.3
   ATP + CoA + ddca => PPi + H+ + AMP + Lauroyl-CoA  (cytosol)
   Genes: CP102285_1_1356 or CP102285_1_23 or CP102285_1_3381 or CP102285_1_3419

30. fatty-acid--CoA ligase (decanoate), peroxisomal (rxn09453_c0), EC 6.2.1.2, 6.2.1.3
   ATP + CoA + Decanoate => PPi + H+ + AMP + Decanoyl-CoA  (cytosol)
   Genes: CP102285_1_1356 or CP102285_1_23 or CP102285_1_3381 or CP102285_1_3419

31. fatty-acid--CoA ligase (Iso-C16:1) (rxn10019_c0), EC 6.2.1.2, 6.2.1.3
   ATP + CoA + Fatty acid (Iso-C16:1) <=> PPi + H+ + AMP + Iso-C16:1 CoA  (cytosol)
   Genes: CP102285_1_1356 or CP102285_1_23 or CP102285_1_3381 or CP102285_1_3419

32. fatty-acid--CoA ligase (anteiso-C17:1) (rxn10020_c0), EC 6.2.1.2, 6.2.1.3
   ATP + CoA + Fatty acid (Anteiso-C17:1) <=> PPi + H+ + AMP + Anteiso-C17:1 CoA  (cytosol)
   Genes: CP102285_1_1356 or CP102285_1_23 or CP102285_1_3381 or CP102285_1_3419

33. fatty-acid--CoA ligase (Iso-C17:1) (rxn10021_c0), EC 6.2.1.2, 6.2.1.3
   ATP + CoA + Fatty acid (Iso-C17:1) <=> PPi + H+ + AMP + Iso-C17:1 CoA  (cytosol)
   Genes: CP102285_1_1356 or CP102285_1_23 or CP102285_1_3381 or CP102285_1_3419

34. fatty-acid--CoA ligase (Iso-C14:0) (rxn10404_c0), EC 6.2.1.2, 6.2.1.3
   ATP + CoA + fa1 => PPi + AMP + Iso-C14:0 CoA  (cytosol)
   Genes: CP102285_1_1356 or CP102285_1_23 or CP102285_1_3381 or CP102285_1_3419

35. fatty-acid--CoA ligase (anteiso-C15:0) (rxn10405_c0), EC 6.2.1.2, 6.2.1.3
   ATP + CoA + fa4 => PPi + AMP + Anteiso-C15:0 CoA  (cytosol)
   Genes: CP102285_1_1356 or CP102285_1_23 or CP102285_1_3381 or CP102285_1_3419

36. fatty-acid--CoA ligase (Iso-C15:0) (rxn10406_c0), EC 6.2.1.2, 6.2.1.3
   ATP + CoA + fa3 => PPi + AMP + Iso-C15:0 CoA  (cytosol)
   Genes: CP102285_1_1356 or CP102285_1_23 or CP102285_1_3381 or CP102285_1_3419

37. fatty-acid--CoA ligase (Iso-C16:0) (rxn10407_c0), EC 6.2.1.2, 6.2.1.3
   ATP + CoA + fa6 => PPi + AMP + Iso-C16:0 CoA  (cytosol)
   Genes: CP102285_1_1356 or CP102285_1_23 or CP102285_1_3381 or CP102285_1_3419

38. fatty-acid--CoA ligase (Iso-C17:0) (rxn10409_c0), EC 6.2.1.2, 6.2.1.3
   ATP + CoA + fa11 => PPi + AMP + Iso-C17:0 CoA  (cytosol)
   Genes: CP102285_1_1356 or CP102285_1_23 or CP102285_1_3381 or CP102285_1_3419

39. acyl coa transferase (c18:1(c9)) (rxn12282_c0), EC 6.2.1.2, 6.2.1.3
   ATP + CoA + Oleate => PPi + H+ + AMP + cis-octadec-9-enoyl-coa  (cytosol)
   Genes: CP102285_1_1356 or CP102285_1_23 or CP102285_1_3381 or CP102285_1_3419

Genes: CP102285_1_1356, CP102285_1_23, CP102285_1_3381, CP102285_1_3419, CP102285_1_1260, CP102285_1_2744